Path2Models BMID000000141868: Reactions with no subsystem (part 4 of 6)
Organism: Microlunatus phosphovorus (strain ATCC 700054 / DSM 10555 / JCM 9379 / NBRC 101784 / NCIMB 13414 / VKM Ac-1990 / NM-1)
830 reactions and 657 genes.

418. MNXR21031_i
   (5-hydroxyindol-3-yl)acetaldehyde + L-cysteine zwitterion <=> 5-hydroxyindole thiazolidine carboxylate + H2O  (intracellular)

419. MNXR61980_i, EC 2.3.1.46
   CoA + O-succinyl-L-homoserinate(1-) <=> L-homoserine zwitterion + succinyl-CoA  (intracellular)

420. MNXR64196_i, EC 2.3.1.117
   H2O + (S)-2,3,4,5-tetrahydrodipicolinate(2-) + succinyl-CoA <=> CoA + L-2-succinylamino-6-oxoheptanedioate(3-)  (intracellular)
   Genes: MetaCyc_GHBY_4339_MONOMER

421. MNXR64155_i, EC 2.8.3.5
   acetoacetate + succinyl-CoA <=> succinate(2-) + acetoacetyl-CoA  (intracellular)
   Genes: MetaCyc_GHBY_3528_MONOMER or MetaCyc_GHBY_3529_MONOMER

422. MNXR61623_i, EC 2.8.3.9
   acetoacetate + butanoyl-CoA <=> butyrate + acetoacetyl-CoA  (intracellular)
   Genes: MetaCyc_GHBY_3528_MONOMER

423. MNXR61851_i, EC 2.3.1.9
   CoA + acetoacetyl-CoA <=> 2 acetyl-CoA(4-)  (intracellular)
   Genes: MetaCyc_GHBY_3017_MONOMER

424. MNXR63000_i
   H(+) + CoA + H2O + N-acetylglutaminylglutamine <=> acetyl-CoA(4-) + 2 L-glutamine zwitterion  (intracellular)

425. MNXR63875_i, EC 6.4.1.2
   a biotinylated [BCCP dimer] + malonyl-CoA <=> a carboxylated-biotinylated [BCCP dimer] + acetyl-CoA(4-)  (intracellular)
   Genes: MetaCyc_GHBY_2006_MONOMER

426. MNXR20175_i, EC 6.3.4.14
   H(+) + a carboxylated-biotinylated [BCCP dimer] + ADP + phosphate <=> ATP + bicarbonate + a biotinylated [BCCP dimer]  (intracellular)

427. MNXR22800_i
   2 a biotinylated [BCCP monomer] <=> a biotinylated [BCCP dimer]  (intracellular)

428. MNXR20687_i
   acetoacetate + L-3-aminobutanoyl-CoA(3-) <=> acetyl-CoA(4-) + (5S)-5-amino-3-oxohexanoic acid zwitterion  (intracellular)

429. Acetyl-CoA:2-deoxystreptamine-antibiotic N3'-acetyltransferase (MNXR56842_i), EC 2.3.1.81
   CoA + N(3')-acetyl-2-deoxystreptamine antibiotic <=> a 2-deoxystreptamine antibiotic + acetyl-CoA(4-)  (intracellular)
   Genes: MetaCyc_GHBY_855_MONOMER

430. MNXR37180_i, EC 2.3.1.79
   CoA + 1-O-acetylmaltose <=> acetyl-CoA(4-) + beta-maltose  (intracellular)
   Genes: MetaCyc_GHBY_857_MONOMER or MetaCyc_GHBY_2414_MONOMER

431. MNXR39720_i, EC 3.2.1.20
   H2O + alpha-maltotriose <=> beta-maltose + alpha-D-glucose  (intracellular)
   Genes: MetaCyc_GHBY_1362_MONOMER or MetaCyc_GHBY_1364_MONOMER or MetaCyc_GHBY_1753_MONOMER

432. MNXR61672_i, EC 3.2.1.1
   starch + H2O <=> glucose + beta-maltose  (intracellular)
   Genes: MetaCyc_GHBY_648_MONOMER

433. MNXR39730_i, EC 2.4.1.25
   beta-D-glucose + alpha-maltotetraose <=> alpha-maltotriose + beta-maltose  (intracellular)
   Genes: MetaCyc_GHBY_1537_MONOMER

434. MNXR62566_i, EC 2.4.1.25
   linear maltodextrin + alpha-D-glucose <=> linear maltodextrin + beta-maltose  (intracellular)
   Genes: MetaCyc_GHBY_1537_MONOMER

435. 1,4-alpha-D-Glucan:orthophosphate alpha-D-glucosyltransferase (MNXR59286_i), EC 2.4.1.1
   linear maltodextrin + phosphate <=> linear maltodextrin + alpha-D-glucose 1-phosphate(2-)  (intracellular)
   Genes: MetaCyc_GHBY_4708_MONOMER

436. MNXR37629_i, EC 2.4.1.1
   a long-linear glucan + phosphate <=> a long-linear glucan + alpha-D-glucose 1-phosphate(2-)  (intracellular)
   Genes: MetaCyc_GHBY_4708_MONOMER

437. MNXR22480_i, EC 3.2.1.1
   H2O + a long-linear glucan <=> a short glucan  (intracellular)
   Genes: MetaCyc_GHBY_648_MONOMER

438. MNXR22483_i, EC 2.4.1.25
   a long-linear glucan + alpha-D-glucose <=> a short glucan  (intracellular)
   Genes: MetaCyc_GHBY_1537_MONOMER

439. MNXR37145_i, EC 2.4.1.1
   alpha-maltotetraose + alpha-D-glucose 1-phosphate(2-) <=> glycogen + phosphate  (intracellular)
   Genes: MetaCyc_GHBY_4708_MONOMER

440. MNXR19760_i, EC 3.2.1.3
   H2O + glycogen <=> beta-D-glucose + glycogen  (intracellular)
   Genes: MetaCyc_GHBY_5124_MONOMER

441. MNXR19557_i, EC 2.7.1.63
   beta-D-glucose + long chain polyphosphate <=> beta-D-glucose 6-phosphate(2-) + long chain polyphosphate  (intracellular)
   Genes: MetaCyc_GHBY_546_MONOMER or MetaCyc_GHBY_2683_MONOMER

442. MNXR20651_i, EC 2.7.4.1
   ATP + long chain polyphosphate <=> long chain polyphosphate + ADP  (intracellular)
   Genes: MetaCyc_GHBY_579_MONOMER or MetaCyc_GHBY_4796_MONOMER or MetaCyc_GHBY_5057_MONOMER

443. MNXR20341_i, EC 3.6.1.11
   H2O + long chain polyphosphate <=> long chain polyphosphate + phosphate  (intracellular)
   Genes: MetaCyc_GHBY_4506_MONOMER

444. MNXR23576_i, EC 3.2.1.3
   H2O + a debranched limit dextrin <=> beta-D-glucose  (intracellular)
   Genes: MetaCyc_GHBY_5124_MONOMER

445. MNXR20123_i, EC 3.2.1.22
   H2O + beta-melibiose <=> beta-D-glucose + alpha-D-galactose  (intracellular)
   Genes: MetaCyc_GHBY_3384_MONOMER

446. 3-Ketolactose galactohydrolase (MNXR59713_i), EC 3.2.1.23
   H2O + 3'-ketolactose <=> beta-D-glucose + 3-keto-beta-D-galactose  (intracellular)
   Genes: MetaCyc_GHBY_4837_MONOMER

447. MNXR63104_i, EC 3.2.1.21
   H2O + neolinustatin <=> beta-D-glucose + lotaustralin  (intracellular)
   Genes: MetaCyc_GHBY_89_MONOMER or MetaCyc_GHBY_99_MONOMER or MetaCyc_GHBY_704_MONOMER or MetaCyc_GHBY_786_MONOMER or MetaCyc_GHBY_794_MONOMER or MetaCyc_GHBY_908_MONOMER or MetaCyc_GHBY_2617_MONOMER or MetaCyc_GHBY_2783_MONOMER or MetaCyc_GHBY_2961_MONOMER or MetaCyc_GHBY_2962_MONOMER or MetaCyc_GHBY_3822_MONOMER

448. MNXR49061_i, EC 3.2.1.21
   beta-D-glucose + a non glucosylated glucose acceptor <=> beta-D-glucoside + H2O  (intracellular)
   Genes: MetaCyc_GHBY_89_MONOMER or MetaCyc_GHBY_99_MONOMER or MetaCyc_GHBY_704_MONOMER or MetaCyc_GHBY_786_MONOMER or MetaCyc_GHBY_794_MONOMER or MetaCyc_GHBY_908_MONOMER or MetaCyc_GHBY_2617_MONOMER or MetaCyc_GHBY_2783_MONOMER or MetaCyc_GHBY_2961_MONOMER or MetaCyc_GHBY_2962_MONOMER or MetaCyc_GHBY_3822_MONOMER

449. cellobiose glucohydrolase (MNXR10073_i), EC 3.2.1.108, 3.2.1.21, 3.2.1.74
   2 beta-D-glucose <=> beta-cellobiose + H2O  (intracellular)
   Genes: MetaCyc_GHBY_89_MONOMER or MetaCyc_GHBY_99_MONOMER or MetaCyc_GHBY_704_MONOMER or MetaCyc_GHBY_786_MONOMER or MetaCyc_GHBY_794_MONOMER or MetaCyc_GHBY_908_MONOMER or MetaCyc_GHBY_2617_MONOMER or MetaCyc_GHBY_2783_MONOMER or MetaCyc_GHBY_2961_MONOMER or MetaCyc_GHBY_2962_MONOMER or MetaCyc_GHBY_3822_MONOMER

450. MNXR61892_i, EC 3.2.1.108, 3.2.1.23
   H2O + alpha-lactose <=> beta-D-glucose + beta-D-galactose  (intracellular)
   Genes: MetaCyc_GHBY_4837_MONOMER

451. MNXR63103_i, EC 3.2.1.21
   H2O + linustatin <=> beta-D-glucose + linamarin  (intracellular)
   Genes: MetaCyc_GHBY_89_MONOMER or MetaCyc_GHBY_99_MONOMER or MetaCyc_GHBY_704_MONOMER or MetaCyc_GHBY_786_MONOMER or MetaCyc_GHBY_794_MONOMER or MetaCyc_GHBY_908_MONOMER or MetaCyc_GHBY_2617_MONOMER or MetaCyc_GHBY_2783_MONOMER or MetaCyc_GHBY_2961_MONOMER or MetaCyc_GHBY_2962_MONOMER or MetaCyc_GHBY_3822_MONOMER

452. MNXR23025_i, EC 3.2.1.21
   H2O + cis-beta-D-glucosyl-2-hydroxycinnamate <=> beta-D-glucose + cis-2-coumarate  (intracellular)
   Genes: MetaCyc_GHBY_89_MONOMER or MetaCyc_GHBY_99_MONOMER or MetaCyc_GHBY_704_MONOMER or MetaCyc_GHBY_786_MONOMER or MetaCyc_GHBY_794_MONOMER or MetaCyc_GHBY_908_MONOMER or MetaCyc_GHBY_2617_MONOMER or MetaCyc_GHBY_2783_MONOMER or MetaCyc_GHBY_2961_MONOMER or MetaCyc_GHBY_2962_MONOMER or MetaCyc_GHBY_3822_MONOMER

453. MNXR19762_i, EC 3.2.1.33
   beta-D-glucose + a debranched limit dextrin <=> a limit dextrin with short branches + H2O  (intracellular)

454. MNXR63669_i, EC 2.4.1.25
   limit dextrin <=> a limit dextrin with short branches  (intracellular)
   Genes: MetaCyc_GHBY_1537_MONOMER

455. MNXR63102_i, EC 3.2.1.21
   H2O + (R)-4-hydroxymandelonitrile beta-D-glucoside <=> beta-D-glucose + hydrogen cyanide + 4-hydroxybenzaldehyde  (intracellular)
   Genes: MetaCyc_GHBY_89_MONOMER or MetaCyc_GHBY_99_MONOMER or MetaCyc_GHBY_704_MONOMER or MetaCyc_GHBY_786_MONOMER or MetaCyc_GHBY_794_MONOMER or MetaCyc_GHBY_908_MONOMER or MetaCyc_GHBY_2617_MONOMER or MetaCyc_GHBY_2783_MONOMER or MetaCyc_GHBY_2961_MONOMER or MetaCyc_GHBY_2962_MONOMER or MetaCyc_GHBY_3822_MONOMER

456. MNXR20122_i, EC 2.4.1.64
   beta-D-glucose + beta-D-glucose 1-phosphate(2-) <=> alpha,alpha-trehalose + phosphate  (intracellular)
   Genes: MetaCyc_GHBY_4775_MONOMER

457. MNXR36980_i, EC 5.4.99.16
   alpha,alpha-trehalose <=> beta-maltose  (intracellular)
   Genes: MetaCyc_GHBY_457_MONOMER

458. 3-mercaptopyruvate:cyanide sulfurtransferase (MNXR3449_i), EC 2.8.1.2
   H(+) + pyruvate + isothiocyanic acid <=> H(+) + 3-mercaptopyruvate + hydrogen cyanide  (intracellular)
   Genes: MetaCyc_GHBY_2245_MONOMER

459. MNXR8754_i, EC 5.1.3.3, 5.1.3.-
   beta-D-galactose <=> alpha-D-galactose  (intracellular)
   Genes: MetaCyc_GHBY_2140_MONOMER

460. MNXR21524_i, EC 3.2.1.22
   stachyose + H2O <=> alpha-D-galactose + raffinose  (intracellular)
   Genes: MetaCyc_GHBY_3384_MONOMER

461. MNXR20373_i, EC 2.7.1.6
   H(+) + alpha-D-galactose 1-phosphate(2-) + ADP <=> ATP + alpha-D-galactose  (intracellular)
   Genes: MetaCyc_GHBY_3104_MONOMER

462. MNXR22118_i, EC 3.2.1.23
   2 H2O + XLLG xyloglucan oligosaccharide <=> 2 beta-D-galactose + XXXG xyloglucan oligosaccharide  (intracellular)
   Genes: MetaCyc_GHBY_4837_MONOMER

463. MNXR22117_i, EC 3.2.1.23
   H2O + XLXG xyloglucan oligosaccharide <=> beta-D-galactose + XXXG xyloglucan oligosaccharide  (intracellular)
   Genes: MetaCyc_GHBY_4837_MONOMER

464. MNXR22116_i, EC 3.2.1.23
   H2O + XXLG xyloglucan oligosaccharide <=> beta-D-galactose + XXXG xyloglucan oligosaccharide  (intracellular)
   Genes: MetaCyc_GHBY_4837_MONOMER

465. MNXR61701_i, EC 3.2.1.23
   H2O + a beta-D-galactoside <=> beta-D-galactose + a non galactosylated galactose acceptor  (intracellular)
   Genes: MetaCyc_GHBY_4837_MONOMER

466. MNXR61973_i, EC 2.4.1.1
   limit dextrin + alpha-D-glucose 1-phosphate(2-) <=> glycogen + phosphate  (intracellular)
   Genes: MetaCyc_GHBY_4708_MONOMER

467. MNXR22897_i, EC 2.4.1.18
   glycogen <=> a glucosylated glycogenin  (intracellular)
   Genes: MetaCyc_GHBY_2994_MONOMER

468. MNXR61970_i, EC 2.4.1.18
   alpha-D-glucose <=> glycogen  (intracellular)
   Genes: MetaCyc_GHBY_2994_MONOMER

469. MNXR37839_i, EC 2.4.1.1
   alpha-D-glucose 1-phosphate(2-) <=> a debranched limit dextrin + phosphate  (intracellular)
   Genes: MetaCyc_GHBY_4708_MONOMER

470. MNXR63884_i, EC 3.2.1.33
   H2O + limit dextrin <=> alpha-maltotetraose + a debranched limit dextrin  (intracellular)
   Genes: MetaCyc_GHBY_2991_MONOMER or MetaCyc_GHBY_3690_MONOMER

471. MNXR39737_i, EC 2.4.1.1
   alpha-maltotriose + alpha-D-glucose 1-phosphate(2-) <=> alpha-maltotetraose + phosphate  (intracellular)
   Genes: MetaCyc_GHBY_4708_MONOMER

472. MNXR37560_i, EC 2.4.1.1
   a linear malto-oligosaccharide + phosphate <=> a linear malto-oligosaccharide + alpha-D-glucose 1-phosphate(2-)  (intracellular)
   Genes: MetaCyc_GHBY_4708_MONOMER

473. MNXR63885_i, EC 2.4.1.1
   phosphate + alpha-D-glucose <=> alpha-D-glucose 1-phosphate(2-) + alpha-D-glucose  (intracellular)
   Genes: MetaCyc_GHBY_4708_MONOMER

474. MNXR62020_i, EC 3.2.1.20
   H2O + alpha-D-glucose <=> alpha-D-glucose + alpha-D-glucose  (intracellular)
   Genes: MetaCyc_GHBY_1362_MONOMER or MetaCyc_GHBY_1364_MONOMER or MetaCyc_GHBY_1753_MONOMER

475. MNXR14493_i, EC 3.2.1.107, 3.2.1.20, 3.2.1.22, 3.2.1.48, 3.2.1.84
   H2O + alpha-maltose <=> 2 alpha-D-glucose  (intracellular)
   Genes: MetaCyc_GHBY_1362_MONOMER or MetaCyc_GHBY_1364_MONOMER or MetaCyc_GHBY_1753_MONOMER

476. MNXR36795_i, EC 2.4.1.230
   phosphate + α-kojibiose <=> beta-D-glucose 1-phosphate(2-) + alpha-D-glucose  (intracellular)
   Genes: MetaCyc_GHBY_4498_MONOMER

477. MNXR37313_i
   beta-D-glucose 1-phosphate(2-) <=> alpha-D-glucose 1-phosphate(2-)  (intracellular)

478. D-Glucose-1-phosphate phosphohydrolase (MNXR33042_i), EC 3.1.3.10
   H2O + alpha-D-glucose 1-phosphate(2-) <=> D-glucopyranose + phosphate  (intracellular)

479. MNXR61962_i, EC 5.3.1.5
   D-glucopyranose <=> keto-D-fructose  (intracellular)
   Genes: MetaCyc_GHBY_837_MONOMER

480. MNXR61874_i, EC 2.4.1.4
   sucrose + alpha-D-glucose <=> keto-D-fructose + alpha-D-glucose  (intracellular)
   Genes: MetaCyc_GHBY_4767_MONOMER

481. MNXR61869_i, EC 3.2.1.1
   H2O + alpha-D-glucose <=> alpha-maltopentaose + alpha-D-glucose  (intracellular)
   Genes: MetaCyc_GHBY_648_MONOMER

482. MNXR61734_i, EC 3.2.1.1, 3.2.1.98
   H2O + alpha-D-glucose <=> alpha-maltohexaose + alpha-D-glucose  (intracellular)
   Genes: MetaCyc_GHBY_648_MONOMER

483. MNXR63373_i, EC 2.4.1.18
   alpha-D-glucose <=> starch  (intracellular)
   Genes: MetaCyc_GHBY_2994_MONOMER

484. MNXR22478_i, EC 3.2.1.1
   starch + H2O <=> a large-branched glucan  (intracellular)
   Genes: MetaCyc_GHBY_648_MONOMER

485. MNXR14470_i, EC 3.2.1.-, 3.2.1.20, 3.2.1.3
   H2O + nigerose <=> 2 alpha-D-glucose  (intracellular)
   Genes: MetaCyc_GHBY_209_MONOMER or MetaCyc_GHBY_566_MONOMER or MetaCyc_GHBY_666_MONOMER or MetaCyc_GHBY_667_MONOMER or MetaCyc_GHBY_709_MONOMER or MetaCyc_GHBY_889_MONOMER or MetaCyc_GHBY_891_MONOMER or MetaCyc_GHBY_2174_MONOMER or MetaCyc_GHBY_2175_MONOMER or MetaCyc_GHBY_4932_MONOMER

486. MNXR62592_i, EC 2.4.1.25
   alpha-maltotriose + glucan <=> D-glucopyranose + glucan  (intracellular)
   Genes: MetaCyc_GHBY_1537_MONOMER

487. MNXR62028_i, EC 2.3.1.9
   CoA + 2-methylacetoacetyl-CoA(4-) <=> acetyl-CoA(4-) + propanoyl-CoA  (intracellular)
   Genes: MetaCyc_GHBY_3017_MONOMER

488. MNXR61478_i, EC 2.3.3.5
   H2O + oxaloacetate + propanoyl-CoA <=> H(+) + CoA + (2S,3S)-2-methylcitrate(3-)  (intracellular)
   Genes: MetaCyc_GHBY_2053_MONOMER

489. MNXR33677_i, EC 4.2.1.79
   (Z)-but-2-ene-1,2,3-tricarboxylate + H2O <=> (2S,3S)-2-methylcitrate(3-)  (intracellular)
   Genes: MetaCyc_GHBY_2055_MONOMER

490. MNXR62625_i, EC 2.3.1.9
   CoA + β-ketovaleryl-CoA <=> acetyl-CoA(4-) + propanoyl-CoA  (intracellular)
   Genes: MetaCyc_GHBY_3017_MONOMER

491. MNXR62077_i, EC 6.2.1.17
   diphosphate(3-) + AMP + propanoyl-CoA <=> CoA + ATP + propionate  (intracellular)
   Genes: MetaCyc_GHBY_5021_MONOMER

492. MNXR62675_i, EC 1.2.1.-
   H(+) + NADH(2-) + propanoyl-CoA <=> CoA + NAD(+) + propanal  (intracellular)

493. MNXR23949_i, EC 1.3.1.9
   H(+) + NADH(2-) + a trans hex-2-enoyl-[acp] <=> a hexanoyl-[acp] + NAD(+)  (intracellular)

494. MNXR63793_i, EC 2.3.1.41
   H(+) + a hexanoyl-[acp] + malonyl-CoA <=> CoA + CO(2) + a 3-oxo-octanoyl-[acp]  (intracellular)
   Genes: MetaCyc_GHBY_1064_MONOMER or MetaCyc_GHBY_1065_MONOMER

495. MNXR23868_i, EC 1.1.1.100
   H(+) + NADPH + a 3-oxo-octanoyl-[acp] <=> a (R)-3-hydroxyoctanoyl-[acp] + NADP(+)  (intracellular)
   Genes: MetaCyc_GHBY_1064_MONOMER or MetaCyc_GHBY_1065_MONOMER

496. MNXR20007_i, EC 4.2.1.59
   H2O + a trans oct-2-enoyl-[acp] <=> a (R)-3-hydroxyoctanoyl-[acp]  (intracellular)
   Genes: MetaCyc_GHBY_1064_MONOMER or MetaCyc_GHBY_1065_MONOMER

497. MNXR64052_i, EC 1.1.1.100
   H(+) + a cis-delta7-3-oxo-C26:1-[acp] + NADPH <=> a cis-delta7-3-hydroxyC26:1-[acp] + NADP(+)  (intracellular)

498. MNXR23878_i, EC 1.1.1.100
   H(+) + NADPH + a 3-oxo-myristoyl-[acp] <=> NADP(+) + an (3R)-3-hydroxymyristoyl-[acp]  (intracellular)
   Genes: MetaCyc_GHBY_1064_MONOMER or MetaCyc_GHBY_1065_MONOMER

499. MNXR23879_i, EC 4.2.1.59
   H2O + a trans tetradec-2-enoyl-[acp] <=> an (3R)-3-hydroxymyristoyl-[acp]  (intracellular)
   Genes: MetaCyc_GHBY_1064_MONOMER or MetaCyc_GHBY_1065_MONOMER

500. MNXR24130_i, EC 1.1.1.100
   H(+) + a 3-oxo-cis-Δ5-dodecenoyl-[acp] + NADPH <=> a 3R-hydroxy cis Δ5-dodecenoyl-[acp] + NADP(+)  (intracellular)
   Genes: MetaCyc_GHBY_332_MONOMER or MetaCyc_GHBY_1484_MONOMER or MetaCyc_GHBY_1635_MONOMER or MetaCyc_GHBY_3726_MONOMER

501. MNXR24131_i, EC 4.2.1.59
   a trans-Δ3-cis-Δ5-dodecenoyl-[acp] + H2O <=> a 3R-hydroxy cis Δ5-dodecenoyl-[acp]  (intracellular)

502. MNXR24442_i, EC 1.1.1.100
   NADPH + a 3-oxo-behenoyl-[acp] <=> NADP(+) + a (R)-3-hydroxybehenoyl-[acp]  (intracellular)
   Genes: MetaCyc_GHBY_332_MONOMER or MetaCyc_GHBY_1484_MONOMER or MetaCyc_GHBY_1635_MONOMER or MetaCyc_GHBY_3726_MONOMER

503. MNXR24505_i, EC 4.2.1.-
   H2O + a trans-docos-2-enoyl-[acp] <=> a (R)-3-hydroxybehenoyl-[acp]  (intracellular)

504. MNXR64075_i, EC 1.1.1.100
   H(+) + a cis,cis-delta11,23-3-oxo-C42:2-[acp] + NADPH <=> a cis,cis-delta11,23-3-hydroxyC42:2-[acp] + NADP(+)  (intracellular)
   Genes: MetaCyc_GHBY_332_MONOMER or MetaCyc_GHBY_1484_MONOMER or MetaCyc_GHBY_1635_MONOMER or MetaCyc_GHBY_3726_MONOMER

505. MNXR23861_i, EC 1.1.1.100
   H(+) + NADPH + an acetoacetyl-[acp] <=> NADP(+) + a (R)-3-hydroxybutanoyl-[acp]  (intracellular)
   Genes: MetaCyc_GHBY_1064_MONOMER or MetaCyc_GHBY_1065_MONOMER or MetaCyc_GHBY_332_MONOMER or MetaCyc_GHBY_1484_MONOMER or MetaCyc_GHBY_1635_MONOMER or MetaCyc_GHBY_3726_MONOMER

506. MNXR20006_i, EC 4.2.1.59
   H2O + a crotonyl-[acp] <=> a (R)-3-hydroxybutanoyl-[acp]  (intracellular)

507. MNXR62733_i, EC 1.1.1.100
   H(+) + NADPH + 3-oxo-eicosatrienoyl-CoA <=> NADP(+) + 3-hydroxy-eicosatrienoyl-CoA  (intracellular)
   Genes: MetaCyc_GHBY_332_MONOMER or MetaCyc_GHBY_1484_MONOMER or MetaCyc_GHBY_1635_MONOMER or MetaCyc_GHBY_3726_MONOMER

508. MNXR64086_i, EC 1.1.1.100
   H(+) + a cis-delta17-3-oxo-C36:1-[acp] + NADPH <=> a cis-delta17-3-hydroxyC36:1-[acp] + NADP(+)  (intracellular)

509. MNXR20969_i, EC 1.1.1.100
   H(+) + a 3-oxo-cis-Δ9-hexadecenoyl-[acp] + NADPH <=> a 3R-hydroxy cis Δ9-hexadecenoyl-[acp] + NADP(+)  (intracellular)

510. MNXR20970_i, EC 4.2.1.59
   a 3R-hydroxy cis Δ9-hexadecenoyl-[acp] <=> a trans-Δ3-cis-Δ9-hexadecenoyl-[acp] + H2O  (intracellular)

511. MNXR62742_i, EC 1.1.1.100
   H(+) + NADPH + a 3-oxo-docosapentaenoyl [acp] <=> NADP(+) + 3R-hydroxy-docosapentaenoyl [acp]  (intracellular)
   Genes: MetaCyc_GHBY_1064_MONOMER or MetaCyc_GHBY_1065_MONOMER

512. MNXR64080_i, EC 1.1.1.100
   H(+) + a cis-delta5-3-oxo-C24:1-[acp] + NADPH <=> a cis-delta5-3-hydroxyC24:1-[acp] + NADP(+)  (intracellular)

513. MNXR21510_i, EC 1.1.1.100
   H(+) + a 3-oxo-pimelyl-[acp] methyl ester + NADPH <=> a 3R-hydroxypimelyl-[acp] methyl ester + NADP(+)  (intracellular)

514. MNXR64040_i, EC 1.1.1.100
   H(+) + a cis,cis-delta7,19-3-oxo-C38:2-[acp] + NADPH <=> a cis,cis-delta7,19-3-hydroxyC38:2-[acp] + NADP(+)  (intracellular)
   Genes: MetaCyc_GHBY_332_MONOMER or MetaCyc_GHBY_1484_MONOMER or MetaCyc_GHBY_1635_MONOMER or MetaCyc_GHBY_3726_MONOMER

515. MNXR64074_i, EC 1.1.1.100
   H(+) + a cis,cis-delta21,39-3-oxo-C58:2-[acp] + NADPH <=> a cis,cis-delta21,39-3-hydroxyC58:2-[acp] + NADP(+)  (intracellular)
   Genes: MetaCyc_GHBY_332_MONOMER or MetaCyc_GHBY_1484_MONOMER or MetaCyc_GHBY_1635_MONOMER or MetaCyc_GHBY_3726_MONOMER

516. MNXR64085_i, EC 1.1.1.100
   H(+) + a cis,cis-delta11,29-3-oxo-C48:2-[acp] + NADPH <=> a cis,cis-delta11,29-3-hydroxy C48:2-[acp] + NADP(+)  (intracellular)
   Genes: MetaCyc_GHBY_332_MONOMER or MetaCyc_GHBY_1484_MONOMER or MetaCyc_GHBY_1635_MONOMER or MetaCyc_GHBY_3726_MONOMER

517. MNXR20965_i, EC 1.1.1.100
   H(+) + a 3-oxo-cis-Δ7-tetradecenoyl-[acp] + NADPH <=> a 3R-hydroxy cis Δ7-tetradecenoyl-[acp] + NADP(+)  (intracellular)
   Genes: MetaCyc_GHBY_332_MONOMER or MetaCyc_GHBY_1484_MONOMER or MetaCyc_GHBY_1635_MONOMER or MetaCyc_GHBY_3726_MONOMER

518. MNXR20966_i, EC 4.2.1.59
   a 3R-hydroxy cis Δ7-tetradecenoyl-[acp] <=> a trans-Δ3-cis-Δ7-tetradecenoyl-[acp] + H2O  (intracellular)

519. MNXR18770_i, EC 1.1.1.-
   H(+) + NADPH + 4-(3'-acetyl-5'-hydroxy-4'-oxo-1',4'-dihydronapthalen-2'-yl)-3-oxobutanoate <=> NADP(+) + (S)-4-(3'-acetyl-5'-hydroxy-4'-oxo-1',4'-dihydronapthalen-2'-yl)-3-hydroxybutanoate  (intracellular)

520. MNXR5632_i, EC 1.1.1.-, 1.1.1.42
   H(+) + oxalatosuccinate(3-) + NADPH <=> D-threo-isocitrate(3-) + NADP(+)  (intracellular)
   Genes: MetaCyc_GHBY_1284_MONOMER

521. MNXR444_i, EC 4.2.1.3
   H2O + cis-aconitate(3-) <=> D-threo-isocitrate(3-)  (intracellular)
   Genes: MetaCyc_GHBY_2283_MONOMER

522. RXN-14047
   citrate <=> D-threo-isocitrate(3-)  (intracellular)
   Genes: MetaCyc_GHBY_2283_MONOMER

523. MNXR3069_i, EC 1.1.1.42
   D-threo-isocitrate(3-) + NADP(+) <=> CO(2) + 2-oxoglutarate + NADPH  (intracellular)
   Genes: MetaCyc_GHBY_1284_MONOMER

524. putrescine aminotransferase (MNXR36811_i), EC 2.6.1.82
   putrescine + 2-oxoglutarate <=> 1-pyrroline + H2O + L-glutamate  (intracellular)
   Genes: MetaCyc_GHBY_468_MONOMER

525. R07408 (MNXR8758_i), EC 1.4.3.10, 1.5.99.6, 2.6.1.82
   1-pyrroline + H2O <=> 4-ammoniobutanal  (intracellular)

526. MNXR63001_i
   L-glutamate + N-acetylglutaminylglutamine amide <=> L-glutamine zwitterion + N-acetylglutaminylglutamine  (intracellular)
   Genes: MetaCyc_GHBY_2688_MONOMER

527. MNXR36807_i, EC 2.6.1.50
   1-ammonio-1-deoxy-scyllo-inositol + 2-oxoglutaramate <=> L-glutamine zwitterion + 2D-2,3,5/4,6-pentahydroxycyclohexanone  (intracellular)

528. MNXR56795_i, EC 4.2.1.44
   H(+) + 3D-3,5/4-trihydroxycyclohexane-1,2-dione + H2O <=> 2D-2,3,5/4,6-pentahydroxycyclohexanone  (intracellular)
   Genes: MetaCyc_GHBY_2374_MONOMER or MetaCyc_GHBY_3964_MONOMER

529. MNXR64088_i, EC 2.3.1.179
   a cis,cis-delta5,17-C36:2-[acp] + a malonyl-[acp] <=> a cis,cis-delta7,19-3-oxo-C38:2-[acp] + CO(2) + holo-[acyl-carrier protein]  (intracellular)
   Genes: MetaCyc_GHBY_258_MONOMER or MetaCyc_GHBY_3348_MONOMER

530. MNXR64071_i, EC 2.3.1.179
   a malonyl-[acp] + a cis,cis-delta19-37-C56:2-[acp] <=> a cis,cis-delta21,39-3-oxo-C58:2-[acp] + CO(2) + holo-[acyl-carrier protein]  (intracellular)
   Genes: MetaCyc_GHBY_258_MONOMER or MetaCyc_GHBY_3348_MONOMER

531. MNXR64082_i, EC 2.3.1.179
   a cis,cis-delta11,29-3-oxo-C48:2-[acp] + CO(2) + holo-[acyl-carrier protein] <=> a cis,cis-delta9,27-C46:2-[acp] + a malonyl-[acp]  (intracellular)
   Genes: MetaCyc_GHBY_258_MONOMER or MetaCyc_GHBY_3348_MONOMER

532. MNXR64069_i, EC 2.3.1.179
   a cis,cis-delta7,25-C44:2-[acp] + a malonyl-[acp] <=> a cis,cis-delta9,27-3-oxo-C46:2-[acp] + CO(2) + holo-[acyl-carrier protein]  (intracellular)
   Genes: MetaCyc_GHBY_258_MONOMER or MetaCyc_GHBY_3348_MONOMER

533. MNXR62017_i, EC 2.3.1.39
   H(+) + holo-[acyl-carrier protein] + malonyl-CoA <=> CoA + a malonyl-[acp]  (intracellular)
   Genes: MetaCyc_GHBY_1064_MONOMER or MetaCyc_GHBY_1065_MONOMER or MetaCyc_GHBY_3346_MONOMER

534. MNXR37931_i
   a cis-Δ3-decenoyl-[acp] + a malonyl-[acp] <=> a 3-oxo-cis-Δ5-dodecenoyl-[acp] + CO(2) + holo-[acyl-carrier protein]  (intracellular)

535. MNXR47463_i, EC 2.3.1.41
   CO(2) + an acetoacetyl-[acp] + holo-[acyl-carrier protein] <=> acetyl-[acyl-carrier protein] + a malonyl-[acp]  (intracellular)
   Genes: MetaCyc_GHBY_1064_MONOMER or MetaCyc_GHBY_1065_MONOMER

536. RXN3O-1803
   a palmitoyl-[acp] + a malonyl-[acp] <=> a 3-oxo-stearoyl-[acp] + CO(2) + holo-[acyl-carrier protein]  (intracellular)

537. MNXR63788_i, EC 2.3.1.41
   H(+) + a palmitoyl-[acp] + malonyl-CoA <=> a 3-oxo-stearoyl-[acp] + CoA + CO(2)  (intracellular)

538. MNXR24112_i, EC 1.2.4.1
   H(+) + pyruvate + a [pyruvate dehydrogenase E2 protein] N6-lipoyl-L-lysine <=> CO(2) + a [pyruvate dehydrogenase E2 protein] N6-S-acetyldihydrolipoyl-L-lysine  (intracellular)
   Genes: MetaCyc_GHBY_3287_MONOMER

539. MNXR62612_i
   Thiamine diphosphate + a [pyruvate dehydrogenase E2 protein] N6-S-acetyldihydrolipoyl-L-lysine <=> a [pyruvate dehydrogenase E2 protein] N6-lipoyl-L-lysine + 2-Hydroxyethyl-ThPP  (intracellular)
   Genes: MetaCyc_GHBY_3287_MONOMER

540. 2-Acetolactate pyruvate-lyase (carboxylating) (MNXR56370_i), EC 2.2.1.6
   pyruvate + 2-Hydroxyethyl-ThPP <=> H(+) + 2-acetyllactate + Thiamine diphosphate  (intracellular)
   Genes: MLP_18010 or MLP_18020 or MLP_29190 or MLP_52890

541. MNXR57101_i, EC 2.7.6.2
   H(+) + AMP + Thiamine diphosphate <=> ATP + thiamine(1+)  (intracellular)

542. MNXR5047_i, EC 3.1.3.2
   H2O + thiamine(1+) monophosphate(2-) <=> thiamine(1+) + phosphate  (intracellular)
   Genes: MetaCyc_GHBY_3664_MONOMER

543. MNXR62871_i, EC 4.1.1.-
   H(+) + 3-oxo monocarboxylic acid <=> CO(2) + methyl ketone  (intracellular)

544. MNXR63219_i
   H(+) + a 2(R)-hydroperoxy fatty acid <=> CO(2) + H2O + fatty aldehyde  (intracellular)

545. MNXR64148_i, EC 1.2.1.-
   H2O + fatty aldehyde + NAD(+) <=> 2 H(+) + NADH(2-) + a straight chain 2,3,4-saturated fatty acid  (intracellular)

546. MNXR64149_i, EC 6.2.1.-
   diphosphate(3-) + AMP + a straight chain 2,3,4-saturated fatty acyl CoA <=> CoA + ATP + a straight chain 2,3,4-saturated fatty acid  (intracellular)
   Genes: MetaCyc_GHBY_2241_MONOMER or MetaCyc_GHBY_4830_MONOMER or MetaCyc_GHBY_4913_MONOMER or MetaCyc_GHBY_5126_MONOMER

547. MNXR22320_i, EC 1.1.1.35
   H(+) + NADH(2-) + 3,24-dioxocholest-4-en-26-oyl-CoA <=> NAD(+) + 24-hydroxy-3-oxocholest-4-en-26-oyl-CoA  (intracellular)
   Genes: MetaCyc_GHBY_330_MONOMER or MetaCyc_GHBY_2326_MONOMER or MetaCyc_GHBY_4741_MONOMER

548. MNXR23952_i, EC 1.3.1.9
   H(+) + NADH(2-) + a trans dodec-2-enoyl-[acp] <=> a dodecanoyl-[acp] + NAD(+)  (intracellular)

549. MNXR23948_i, EC 1.3.1.9
   H(+) + NADH(2-) + a crotonyl-[acp] <=> a butyryl-[acp] + NAD(+)  (intracellular)
   Genes: MetaCyc_GHBY_1485_MONOMER

550. MNXR61444_i, EC 1.1.1.211, 1.1.1.35
   H(+) + NADH(2-) + 3-oxo-fatty acyl-CoA(4-) <=> a (3S)-3-hydroxyacyl-CoA + NAD(+)  (intracellular)
   Genes: MetaCyc_GHBY_330_MONOMER or MetaCyc_GHBY_2326_MONOMER or MetaCyc_GHBY_4741_MONOMER

551. MNXR20333_i, EC 4.2.1.17, 4.2.1.74
   H2O + a trans-2-enoyl-CoA <=> a (3S)-3-hydroxyacyl-CoA  (intracellular)
   Genes: MetaCyc_GHBY_2326_MONOMER

552. MNXR20609_i, EC 5.1.2.3
   a (3R)-3-hydroxyacyl-CoA <=> a (3S)-3-hydroxyacyl-CoA  (intracellular)
   Genes: MetaCyc_GHBY_2326_MONOMER

553. MNXR22345_i, EC 1.1.1.35
   H(+) + NADH(2-) + 3-[(3aS,4S,5R,7aS)-5-hydroxy-7a-methyl-1-oxo-octahydro-1H-inden-4-yl]-3-oxopropanoyl-CoA <=> NAD(+) + 3-[(3aS,4S,5R,7aS)-5-hydroxy-7a-methyl-1-oxo-octahydro-1H-inden-4-yl]-3-hydroxypropanoyl-CoA  (intracellular)
   Genes: MetaCyc_GHBY_330_MONOMER or MetaCyc_GHBY_2326_MONOMER or MetaCyc_GHBY_4741_MONOMER

554. MNXR22344_i, EC 4.2.1.-
   H2O + (2E)-3-[(3aS,4S,5R,7aS)-5-hydroxy-7a-methyl-1-oxo-octahydro-1H-inden-4-yl]prop-2-enoyl-CoA <=> 3-[(3aS,4S,5R,7aS)-5-hydroxy-7a-methyl-1-oxo-octahydro-1H-inden-4-yl]-3-hydroxypropanoyl-CoA  (intracellular)

555. MNXR23951_i, EC 1.3.1.9
   H(+) + NADH(2-) + a trans-Δ2-decenoyl-[acp] <=> a decanoyl-[acp] + NAD(+)  (intracellular)

556. RXN66-479
   phytenal: C20H38O + NAD(+) + H2O <=> phytenate: C20H37O2 + NADH(2-) + 2 H(+)  (intracellular)

557. MNXR23954_i, EC 1.3.1.9
   H(+) + NADH(2-) + a trans hexadecenoyl-[acp] <=> a palmitoyl-[acp] + NAD(+)  (intracellular)

558. acyl-[acyl-carrier-protein]:NAD+ oxidoreductase (MNXR56671_i), EC 1.3.1.9
   H(+) + NADH(2-) + a trans-2-enoyl-[acyl-carrier protein] <=> NAD(+) + acyl-[acyl-carrier protein]  (intracellular)
   Genes: MetaCyc_GHBY_1485_MONOMER

559. MNXR62610_i, EC 1.1.1.35
   H(+) + NADH(2-) + 3-oxodecanoyl-CoA <=> (S)-3-hydroxydecanoyl-CoA + NAD(+)  (intracellular)

560. MNXR23950_i, EC 1.3.1.9
   H(+) + NADH(2-) + a trans oct-2-enoyl-[acp] <=> an octanoyl-[acp] + NAD(+)  (intracellular)

561. MNXR62757_i, EC 2.3.1.181
   holo-[acyl-carrier protein] + a [glycine-cleavage complex H protein] N6-octanoyl-L-lysine <=> an octanoyl-[acp] + glycine cleavage system lipoyl carrier  (intracellular)
   Genes: MetaCyc_GHBY_4252_MONOMER

562. MNXR62629_i, EC 1.1.1.35
   H(+) + NADH(2-) + 3-oxohexanoyl-CoA <=> (S)-3-hydroxyhexanoyl-CoA + NAD(+)  (intracellular)

563. MNXR63996_i
   2 H(+) + NADH(2-) + actinorhodin intermediate + dioxygen + flavin mononucleotide <=> actinorhodin + FMNH2 + NAD(+)  (intracellular)

564. (S)-3-methyl-2-oxopentanoate:NAD+ 2-oxidoreductase (CoA-methylbutanoylating) (MNXR32040_i), EC 1.2.1.-, 1.2.1.25
   CoA + (S)-3-methyl-2-oxovalerate + NAD(+) <=> NADH(2-) + CO(2) + 2-methylbutanoyl-CoA  (intracellular)
   Genes: MetaCyc_GHBY_2561_MONOMER

565. MNXR37192_i, EC 2.3.1.168
   2-methylbutanoyl-CoA + an [apo BCAA dehydrogenase E2 protein] N6-dihydrolipoyl-L-lysine <=> [lipoamide acyltransferase] N6-S-[2-methylbutanoyl]dihydrolipoyl-L-lysine + CoA  (intracellular)

566. MNXR20554_i, EC 1.2.4.4
   (S)-3-methyl-2-oxovalerate + an [apo BCAA dehydrogenase E2 protein] N6-lipoyl-L-lysine <=> [lipoamide acyltransferase] N6-S-[2-methylbutanoyl]dihydrolipoyl-L-lysine + CO(2)  (intracellular)
   Genes: MetaCyc_GHBY_436_MONOMER or MetaCyc_GHBY_437_MONOMER or MetaCyc_GHBY_1336_MONOMER

567. MNXR61463_i, EC 1.2.4.4
   H(+) + 3-methyl-2-oxobutanoate + an [apo BCAA dehydrogenase E2 protein] N6-lipoyl-L-lysine <=> an [apo BCAA dehydrogenase E2 protein] N6-S-[2-methylpropanoyl]dihydrolipoyl-L-lysine + CO(2)  (intracellular)
   Genes: MetaCyc_GHBY_436_MONOMER or MetaCyc_GHBY_437_MONOMER or MetaCyc_GHBY_1336_MONOMER